Generated by homology with MetaCyc database (JunGeng/Microbiota-D3): dTDP-3-acetamido-alpha-D-fucose biosynthesis
Organism: Lachnospiraceae bacterium
3 reactions and 4 genes.

1. glucose-1-phosphate thymidylyltransferase;dTDP-glucose pyrophosphorylase (DTDPGLUCOSEPP-RXN), EC 2.7.7.24
   alpha-D-glucopyranose 1-phosphate + H+ + dTTP => dTDP-alpha-D-glucose + diphosphate  (system)
   Genes: WP_009251244.1 or WP_009252426.1

2. dTDP-glucose 4,6-dehydratase;dTDP-D-glucose 4,6-dehydratase;dTDP-glucose-4,6-dehydratase (DTDPGLUCDEHYDRAT-RXN), EC 4.2.1.46
   dTDP-alpha-D-glucose => dTDP-4-dehydro-6-deoxy-alpha-D-glucopyranose + H2O  (system)
   Genes: WP_009251245.1

3. dTDP-6-deoxy-3,4-keto-hexulose isomerase (RXN-12839), EC 5.3.2.3
   dTDP-4-dehydro-6-deoxy-alpha-D-glucopyranose => dTDP-3-dehydro-6-deoxy-alpha-D-galactopyranose  (system)
   Genes: WP_009251288.1

Genes: WP_009251244.1, WP_009252426.1, WP_009251245.1, WP_009251288.1